Path2Models BMID000000142269: Benzoxazinoid biosynthesis
Organism: Serratia marcescens WW4
1 reaction and 1 gene.
The model assigns no subsystems; reactions are grouped by the KEGG pathway of their KEGG reaction, so a group may be only a fragment of its pathway. Arrows are two-way because the pipeline did not curate directions.

reaction | equation | compartment | EC | gene rule | PMID
(1S,2R)-1-C-(indol-3-yl)glycerol 3-phosphate D-glyceraldehyde-3-phosphate-lyase | indole + D-glyceraldehyde 3-phosphate <-> (1S,2R)-1-C-(indol-3-yl)glycerol 3-phosphate(2-) | intracellular | 4.1.2.8, 4.2.1.20 | SMWW4_v1c26820 | -